Yersinia pestis CO92 SEED model (ModelSEED/ProjectNotebooks): Pterin biosynthesis
Organism: Yersinia pestis CO92
4 reactions and 1 gene.

1. GTP 7,8-8,9-dihydrolase (rxn00302), EC 3.5.4.16
   H2O + GTP -> Formamidopyrimidine nucleoside triphosphate  (cytosol)
   Genes: peg.1607

2. Formamidopyrimidine nucleoside triphosphate 7,8-8,9-dihydrolase (rxn03419), EC 3.5.4.16
   H2O + Formamidopyrimidine nucleoside triphosphate <-> Formate + H+ + 2,5-Diaminopyrimidine nucleoside triphosphate  (cytosol)
   Genes: peg.1607

3. GTP 7,8-8,9-dihydrolase (rxn03421), EC 3.5.4.16
   2,5-Diaminopyrimidine nucleoside triphosphate <-> 2,5-Diamino-6-(5'-triphosphoryl-3',4'-trihydroxy-2'-oxopentyl)- amino-4-oxopyrimidine  (cytosol)
   Genes: peg.1607

4. 2-Amino-4-hydroxy-6-(erythro-1,2,3-trihydroxypropyl) (rxn03174), EC 3.5.4.16
   2,5-Diamino-6-(5'-triphosphoryl-3',4'-trihydroxy-2'-oxopentyl)- amino-4-oxopyrimidine -> H2O + 7,8-Dihydroneopterin 3'-triphosphate  (cytosol)
   Genes: peg.1607